GCA_014931415.1 (dienerlab/2026_strain_course): autoinducer AI-2 biosynthesis II (Vibrio)
Organism: an organism or community that the file does not name
6 reactions and 2 genes.

- H2O + S-Adenosyl-homocysteine <-> Adenine + S-Ribosylhomocysteine in the cytosol. S-Adenosyl-L-homocysteine homocysteinylribohydrolase (EC 3.2.2.9), encoded by CP063121_1_1583.
- H2O + 5-Methylthioadenosine <-> Adenine + 5-Methylthio-D-ribose in the cytosol. Methylthioadenosine methylthioribohydrolase (EC 3.2.2.9), encoded by CP063121_1_1583.
- H2O + 5'-Deoxyadenosine <-> Adenine + 5'-deoxyribose in the cytosol. 5'-deoxyadenosine nuclosidase (EC 3.2.2.9), encoded by CP063121_1_1583.
- H2O + 5'-Deoxyadenosine <-> Adenine + 5-Deoxy-D-ribose in the cytosol. 5'-deoxyadenosine nuclosidase (EC 3.2.2.9), encoded by CP063121_1_1583.
- H2O + S-Ribosylhomocysteine <-> Homocysteine + D-Ribose in the cytosol. S-(5-deoxy-D-ribos-5-yl)-L-homocysteine homocysteine-lyase (EC 4.4.1.21), encoded by CP063121_1_491.
- S-Ribosylhomocysteine <-> Homocysteine + 4-5-dihydroxy-2-3-pentanedione in the cytosol. S-ribosylhomocysteine lyase (EC 4.4.1.21), encoded by CP063121_1_491.